Benzoate degradation in Prevotella denticola (strain F0289)
Subsystem of Path2Models BMID000000141398, a genome-scale metabolic model of Prevotella denticola (strain F0289). It holds 5 reactions and 2 genes.
The model assigns no subsystems; reactions are grouped by the KEGG pathway of their KEGG reaction, so a group may be only a fragment of its pathway. Arrows are two-way because the pipeline did not curate directions.

reaction | equation | compartment | EC | gene rule | PMID
Glutaconyl-1-CoA carboxy-lyase | H(+) + trans-glutaconyl-CoA ⇌ CO(2) + crotonoyl-CoA(4-) | intracellular | 1.3.8.6, 4.1.1.70 | MetaCyc_GHQS_2364_MONOMER | -
(S)-3-Hydroxybutanoyl-CoA hydro-lyase | H2O + crotonoyl-CoA(4-) ⇌ (S)-3-hydroxybutanoyl-CoA(4-) | intracellular | 4.2.1.-, 4.2.1.116, 4.2.1.17, 4.2.1.55 | MetaCyc_GHQS_2014_MONOMER | -
4-Oxalocrotonate carboxy-lyase | H(+) + (3E)-2-oxohex-3-enedioate ⇌ CO(2) + 2-Hydroxy-2,4-pentadienoate | intracellular | 4.1.1.77 | - | -
2-Hydroxymuconate semialdehyde:NAD+ 6-oxidoreductase | 2-Hydroxymuconate semialdehyde + H2O + NAD(+) ⇌ H(+) + NADH(2-) + (3E)-2-oxohex-3-enedioate | intracellular | 1.2.1.-, 1.2.1.32, 1.2.1.85 | - | -
acetaldehyde:NAD+ oxidoreductase (CoA-acetylating) | H(+) + NADH(2-) + acetyl-CoA(4-) ⇌ CoA + acetaldehyde + NAD(+) | intracellular | 1.2.1.10 | - | -

Genes: MetaCyc_GHQS_2364_MONOMER, MetaCyc_GHQS_2014_MONOMER